Reactions with no subsystem in an organism or community that the file does not name (part 19 of 24)
Subsystem of Mergem of CHO translated to metanetx (mergem v1.1.0) (natJimenez/eukaryo_methods), a genome-scale metabolic model of an organism or community that the file does not name. It holds 1635 reactions and 3137 genes.

reaction | equation | compartment | EC | gene rule | PMID
(continued) or gp_EGV__NINE____THREE____TWO____EIGHT____FOUR______FOUR____SIX______ONE__ or gp_EGW__ZERO____NINE____ZERO____THREE____THREE______FOUR____SIX______ONE__ or gp_EGW__ZERO____TWO____TWO____ZERO____FIVE______FOUR____SIX______ONE__ or gp_EGW__ZERO____SEVEN____ZERO____ONE____THREE______FOUR____SIX______ONE__ or gp_EGV__NINE____ONE____NINE____SEVEN____FIVE______FOUR____SIX______ONE__ or gp_EGW__ONE____FOUR____ZERO____EIGHT____ONE______FOUR____SIX______ONE__ or gp_EGV__NINE____FIVE____THREE____ONE____SEVEN______FOUR____SIX______ONE__ or gp_EGW__ZERO____EIGHT____ZERO____FOUR____THREE______FOUR____SIX______ONE__ or gp_EGW__ONE____THREE____SEVEN____SIX____TWO______FOUR____SIX______ONE__ or gp_EGW__ONE____TWO____TWO____ONE____ONE______FOUR____SIX______ONE__ or gp_EGW__ZERO____ONE____FIVE____ZERO____TWO______FOUR____SIX______ONE__ or gp_EGV__NINE____SEVEN____ONE____FIVE____FIVE______FOUR____SIX______ONE__ or gp_EGW__ONE____ZERO____EIGHT____SIX____SIX______FOUR____SIX______ONE__ or gp_EGW__ZERO____ZERO____TWO____TWO____ZERO______FOUR____SIX______ONE__ or gp_EGW__ZERO____NINE____FOUR____THREE____SIX______FOUR____SIX______ONE__ or gp_EGW__ZERO____FIVE____FOUR____TWO____FOUR______FOUR____SIX______ONE__ or gp_EGW__ZERO____ONE____FOUR____NINE____FOUR______FOUR____SIX______ONE__ or gp_EGW__ONE____TWO____SEVEN____EIGHT____ONE______FOUR____SIX______ONE__ or gp_EGV__NINE____SEVEN____EIGHT____EIGHT____THREE______FOUR____SIX______ONE__ or gp_EGW__ZERO____EIGHT____SEVEN____FOUR____NINE______FOUR____SIX______ONE__ or gp_EGV__NINE____EIGHT____THREE____SIX____TWO______FOUR____SIX______ONE__ or gp_EGV__NINE____TWO____SIX____NINE____SIX______FOUR____SIX______ONE__ or gp_EGW__ZERO____FOUR____NINE____NINE____SEVEN______FOUR____SIX______ONE__ or gp_EGV__NINE____SIX____SIX____FIVE____ZERO______FOUR____SIX______ONE__ or gp_EGV__NINE____SIX____THREE____THREE____ZERO______FOUR____SIX______ONE__ or gp_EGW__ZERO____EIGHT____FIVE____TWO____TWO______FOUR____SIX______ONE__ or gp_EGW__ONE____TWO____SEVEN____TWO____THREE______FOUR____SIX______ONE__ or gp_EGW__ZERO____FIVE____SEVEN____ZERO____SEVEN______FOUR____SIX______ONE__ or gp_EGW__ZERO____ZERO____TWO____NINE____SEVEN______FOUR____SIX______ONE__ or gp_EGV__NINE____FIVE____ZERO____ONE____FIVE______FOUR____SIX______ONE__ or gp_EGW__ZERO____NINE____SEVEN____FIVE____SEVEN______FOUR____SIX______ONE__ or gp_EGW__ZERO____SIX____NINE____FOUR____ZERO______FOUR____SIX______ONE__ or gp_EGV__NINE____FOUR____EIGHT____FIVE____EIGHT______FOUR____SIX______ONE__ or gp_EGW__ONE____TWO____THREE____EIGHT____FOUR______FOUR____SIX______ONE__ or gp_EGW__ONE____TWO____ZERO____FIVE____FIVE______FOUR____SIX______ONE__ or gp_EGW__ZERO____SEVEN____SIX____FOUR____FIVE______FOUR____SIX______ONE__ or gp_EGW__ZERO____ZERO____NINE____FOUR____FIVE______FOUR____SIX______ONE__ or gp_EGW__ZERO____SEVEN____ONE____FOUR____THREE______FOUR____SIX______ONE__ or gp_EGW__ZERO____FIVE____SEVEN____TWO____SEVEN______FOUR____SIX______ONE__ or gp_EGW__ONE____ZERO____TWO____THREE____FIVE______FOUR____SIX______ONE__ or gp_EGW__ZERO____SEVEN____ONE____ZERO____ZERO______FOUR____SIX______ONE__ or gp_EGV__NINE____ONE____EIGHT____THREE____SIX______FOUR____SIX______ONE__ or gp_EGW__ONE____TWO____TWO____SIX____SEVEN______FOUR____SIX______ONE__ or gp_EGW__ZERO____ONE____FOUR____THREE____FOUR______FOUR____SIX______ONE__ or gp_EGW__ONE____ZERO____THREE____NINE____NINE______FOUR____SIX______ONE__ or gp_EGW__ZERO____SEVEN____FIVE____SIX____ONE______FOUR____SIX______ONE__ or gp_EGW__ZERO____SEVEN____SIX____FIVE____SEVEN______FOUR____SIX______ONE__ or gp_EGV__NINE____FIVE____ZERO____EIGHT____THREE______FOUR____SIX______ONE__ or gp_EGW__ZERO____ONE____NINE____EIGHT____FOUR______FOUR____SIX______ONE__ or gp_EGV__NINE____SIX____TWO____EIGHT____EIGHT______FOUR____SIX______ONE__ or gp_EGV__NINE____NINE____THREE____FOUR____EIGHT______FOUR____SIX______ONE__ or gp_EGV__NINE____ONE____SEVEN____SEVEN____THREE______FOUR____SIX______ONE__ or gp_EGW__ZERO____TWO____SIX____EIGHT____ZERO______FOUR____SIX______ONE__ or gp_EGV__NINE____EIGHT____ONE____SIX____THREE______FOUR____SIX______ONE__ or gp_EGW__ZERO____NINE____TWO____SEVEN____ZERO______FOUR____SIX______ONE__ or gp_EGV__NINE____FIVE____ONE____SIX____TWO______FOUR____SIX______ONE__ or gp_EGW__ONE____FOUR____THREE____FOUR____FIVE______FOUR____SIX______ONE__ or gp_EGW__ZERO____SIX____FIVE____NINE____SIX______FOUR____SIX______ONE__ or gp_EGW__ONE____FOUR____EIGHT____ONE____ONE______FOUR____SIX______ONE__ or gp_EGV__NINE____TWO____EIGHT____NINE____TWO______FOUR____SIX______ONE__ or gp_EGW__ONE____TWO____THREE____EIGHT____TWO______FOUR____SIX______ONE__ or gp_EGV__NINE____FIVE____FIVE____NINE____THREE______FOUR____SIX______ONE__ or gp_EGV__NINE____SIX____NINE____FOUR____FOUR______FOUR____SIX______ONE__ or gp_EGV__NINE____NINE____EIGHT____SIX____TWO______FOUR____SIX______ONE__ or gp_EGW__ONE____ONE____EIGHT____TWO____ONE______FOUR____SIX______ONE__ or gp_EGW__ZERO____ONE____SEVEN____SIX____FIVE______FOUR____SIX______ONE__ or gp_EGV__NINE____FIVE____SIX____TWO____SEVEN______FOUR____SIX______ONE__ or gp_EGV__NINE____EIGHT____SIX____SIX____ONE______FOUR____SIX______ONE__ or gp_EGW__ZERO____EIGHT____EIGHT____EIGHT____SEVEN______FOUR____SIX______ONE__ or gp_EGW__ZERO____FIVE____EIGHT____EIGHT____ONE______FOUR____SIX______ONE__ or gp_EGV__NINE____EIGHT____ZERO____ONE____FIVE______FOUR____SIX______ONE__ or gp_EGW__ZERO____EIGHT____SIX____FOUR____ONE______FOUR____SIX______ONE__ or gp_EGW__ZERO____FOUR____FIVE____ZERO____EIGHT______FOUR____SIX______ONE__ or gp_EGW__ZERO____FOUR____ONE____SIX____NINE______FOUR____SIX______ONE__ or gp_EGV__NINE____SIX____NINE____FOUR____FIVE______FOUR____SIX______ONE__ or gp_EGW__ZERO____SEVEN____ONE____FIVE____FIVE______FOUR____SIX______ONE__ or gp_EGW__ONE____ONE____ZERO____EIGHT____THREE______FOUR____SIX______ONE__ or gp_EGW__ONE____ONE____FIVE____SEVEN____FIVE______FOUR____SIX______ONE__ or gp_EGV__NINE____FIVE____ONE____ZERO____FIVE______FOUR____SIX______ONE__ or gp_EGW__ONE____ONE____TWO____FIVE____FOUR______FOUR____SIX______ONE__ or gp_EGW__ZERO____FOUR____TWO____ONE____FOUR______FOUR____SIX______ONE__ or gp_EGV__NINE____SIX____FIVE____EIGHT____FOUR______FOUR____SIX______ONE__ or gp_EGW__ZERO____THREE____FIVE____TWO____NINE______FOUR____SIX______ONE__ or gp_EGW__ZERO____EIGHT____TWO____SEVEN____SIX______FOUR____SIX______ONE__ or gp_EGW__ONE____ZERO____SEVEN____THREE____EIGHT______FOUR____SIX______ONE__ or gp_EGW__ZERO____FIVE____EIGHT____SEVEN____NINE______FOUR____SIX______ONE__ or gp_EGV__NINE____SEVEN____EIGHT____SIX____ONE______FOUR____SIX______ONE__ or gp_EGV__NINE____EIGHT____THREE____NINE____EIGHT______FOUR____SIX______ONE__ or gp_EGW__ZERO____ZERO____THREE____THREE____NINE______FOUR____SIX______ONE__ or gp_EGW__ONE____ZERO____FOUR____ZERO____FIVE______FOUR____SIX______ONE__ or gp_EGV__NINE____EIGHT____THREE____THREE____NINE______FOUR____SIX______ONE__ or gp_EGW__ONE____FIVE____THREE____ZERO____FIVE______FOUR____SIX______ONE__ or gp_EGW__ZERO____FIVE____SIX____ONE____NINE______FOUR____SIX______ONE__ or gp_EGW__ZERO____TWO____NINE____ZERO____THREE______FOUR____SIX______ONE__ or gp_EGW__ZERO____FOUR____ONE____THREE____NINE______FOUR____SIX______ONE__ or gp_EGV__NINE____NINE____ZERO____FOUR____ONE______FOUR____SIX______ONE__ or gp_EGW__ONE____FIVE____TWO____NINE____SIX______FOUR____SIX______ONE__ or gp_EGV__NINE____FIVE____TWO____SEVEN____SEVEN______FOUR____SIX______ONE__ or gp_EGW__ZERO____SEVEN____ONE____EIGHT____FOUR______FOUR____SIX______ONE__ or gp_EGW__ZERO____EIGHT____FOUR____THREE____FIVE______FOUR____SIX______ONE__ or gp_EGW__ZERO____FIVE____EIGHT____ZERO____TWO______FOUR____SIX______ONE__ or gp_EGV__NINE____NINE____NINE____ONE____SIX______FOUR____SIX______ONE__ or gp_EGW__ZERO____SEVEN____TWO____FIVE____FIVE______FOUR____SIX______ONE__ or gp_EGW__ONE____FOUR____ZERO____SIX____TWO______FOUR____SIX______ONE__ or gp_EGW__ONE____ONE____FIVE____ZERO____SIX______FOUR____SIX______ONE__ or gp_EGW__ZERO____FIVE____SIX____NINE____ONE______FOUR____SIX______ONE__ or gp_EGW__ONE____FOUR____ONE____SEVEN____ONE______FOUR____SIX______ONE__ or gp_EGW__ZERO____EIGHT____NINE____SEVEN____ONE______FOUR____SIX______ONE__ or gp_EGV__NINE____EIGHT____SEVEN____ZERO____FIVE______FOUR____SIX______ONE__ or gp_EGW__ONE____ONE____TWO____ZERO____ZERO______FOUR____SIX______ONE__ or gp_EGW__ZERO____FOUR____SIX____THREE____ZERO______FOUR____SIX______ONE__ or gp_EGW__ONE____FOUR____FOUR____ONE____ZERO______FOUR____SIX______ONE__ or gp_EGW__ONE____FOUR____ZERO____ONE____SEVEN______FOUR____SIX______ONE__ or gp_EGV__NINE____FIVE____FIVE____SIX____FOUR______FOUR____SIX______ONE__ or gp_EGW__ZERO____ZERO____SIX____SEVEN____SEVEN______FOUR____SIX______ONE__ or gp_EGV__NINE____TWO____NINE____EIGHT____TWO______FOUR____SIX______ONE__ or gp_EGW__ZERO____NINE____FOUR____SIX____FIVE______FOUR____SIX______ONE__ or gp_EGW__ONE____ZERO____EIGHT____SIX____NINE______FOUR____SIX______ONE__ or gp_EGW__ZERO____ZERO____ONE____FOUR____SIX______FOUR____SIX______ONE__ or gp_EGW__ZERO____EIGHT____FIVE____THREE____SEVEN______FOUR____SIX______ONE__ or gp_EGW__ONE____FOUR____FIVE____FOUR____FOUR______FOUR____SIX______ONE__ or gp_EGW__ZERO____ZERO____FIVE____SIX____FIVE______FOUR____SIX______ONE__ or gp_EGW__ZERO____NINE____TWO____TWO____NINE______FOUR____SIX______ONE__ or gp_EGW__ONE____ZERO____ZERO____ONE____EIGHT______FOUR____SIX______ONE__ or gp_EGV__NINE____SEVEN____THREE____NINE____THREE______FOUR____SIX______ONE__ or gp_EGV__NINE____ONE____TWO____FIVE____EIGHT______FOUR____SIX______ONE__ or gp_EGW__ZERO____SEVEN____FIVE____NINE____EIGHT______FOUR____SIX______ONE__ or gp_EGW__ZERO____ZERO____ONE____FOUR____ZERO______FOUR____SIX______ONE__ or gp_EGV__NINE____ONE____FOUR____SEVEN____SIX______FOUR____SIX______ONE__ or gp_EGW__ZERO____SEVEN____FIVE____FIVE____ZERO______FOUR____SIX______ONE__ or gp_EGW__ZERO____FOUR____TWO____SEVEN____EIGHT______FOUR____SIX______ONE__ or gp_EGW__ZERO____SEVEN____SEVEN____THREE____ONE______FOUR____SIX______ONE__ or gp_EGW__ZERO____SIX____SIX____ONE____FOUR______FOUR____SIX______ONE__ or gp_EGW__ZERO____SIX____SEVEN____NINE____ZERO______FOUR____SIX______ONE__ or gp_EGW__ZERO____NINE____ZERO____ONE____SEVEN______FOUR____SIX______ONE__ or gp_EGW__ZERO____EIGHT____FOUR____NINE____SEVEN______FOUR____SIX______ONE__ or gp_EGW__ZERO____ZERO____TWO____THREE____ONE______FOUR____SIX______ONE__ or gp_EGV__NINE____FIVE____SIX____SIX____NINE______FOUR____SIX______ONE__ or gp_EGV__NINE____FOUR____SEVEN____NINE____ONE______FOUR____SIX______ONE__ or gp_EGW__ZERO____TWO____NINE____ZERO____FIVE______FOUR____SIX______ONE__ or gp_EGW__ZERO____TWO____FIVE____FOUR____THREE______FOUR____SIX______ONE__ or gp_EGW__ZERO____THREE____THREE____SEVEN____TWO______FOUR____SIX______ONE__ or gp_EGW__ZERO____ZERO____SIX____SEVEN____SIX______FOUR____SIX______ONE__ or gp_EGW__ZERO____EIGHT____EIGHT____THREE____SIX______FOUR____SIX______ONE__ or gp_EGV__NINE____SIX____TWO____FOUR____SEVEN______FOUR____SIX______ONE__ or gp_EGV__NINE____THREE____EIGHT____SEVEN____SEVEN______FOUR____SIX______ONE__ or gp_EGW__ZERO____NINE____EIGHT____EIGHT____THREE______FOUR____SIX______ONE__ or gp_EGW__ONE____ZERO____SIX____ONE____NINE______FOUR____SIX______ONE__ or gp_EGW__ONE____THREE____ONE____ZERO____SIX______FOUR____SIX______ONE__ or gp_EGW__ONE____ONE____SIX____TWO____ONE______FOUR____SIX______ONE__ or gp_EGV__NINE____EIGHT____NINE____SEVEN____FIVE______FOUR____SIX______ONE__ or gp_EGW__ONE____ZERO____ONE____EIGHT____TWO______FOUR____SIX______ONE__ or gp_EGW__ZERO____FOUR____FIVE____FOUR____ONE______FOUR____SIX______ONE__ or gp_EGV__NINE____THREE____SIX____TWO____SIX______FOUR____SIX______ONE__ or gp_EGV__NINE____FIVE____EIGHT____THREE____ONE______FOUR____SIX______ONE__ or gp_EGW__ZERO____SIX____NINE____NINE____TWO______FOUR____SIX______ONE__ or gp_EGV__NINE____FIVE____SEVEN____EIGHT____EIGHT______FOUR____SIX______ONE__ or gp_EGW__ZERO____SIX____EIGHT____FOUR____TWO______FOUR____SIX______ONE__ or gp_EGW__ONE____FOUR____FIVE____SEVEN____ZERO______FOUR____SIX______ONE__ or gp_EGW__ZERO____FIVE____SEVEN____NINE____SEVEN______FOUR____SIX______ONE__ or gp_EGV__NINE____SEVEN____ZERO____SIX____ZERO______FOUR____SIX______ONE__ or gp_EGV__NINE____FOUR____FOUR____FIVE____FIVE______FOUR____SIX______ONE__ or gp_EGW__ONE____TWO____SIX____EIGHT____EIGHT______FOUR____SIX______ONE__ or gp_EGV__NINE____NINE____FOUR____EIGHT____NINE______FOUR____SIX______ONE__ or gp_EGV__NINE____THREE____ONE____TWO____TWO______FOUR____SIX______ONE__ or gp_EGW__ZERO____THREE____SEVEN____ZERO____SEVEN______FOUR____SIX______ONE__ or gp_EGW__ZERO____SEVEN____SIX____FOUR____SIX______FOUR____SIX______ONE__ or gp_EGW__ONE____FOUR____ONE____FIVE____ONE______FOUR____SIX______ONE__ or gp_EGW__ZERO____EIGHT____ONE____NINE____SEVEN______FOUR____SIX______ONE__ or gp_EGW__ZERO____THREE____FIVE____THREE____ZERO______FOUR____SIX______ONE__ or gp_EGV__NINE____FIVE____TWO____NINE____SEVEN______FOUR____SIX______ONE__ or gp_EGW__ZERO____SIX____SIX____FOUR____SEVEN______FOUR____SIX______ONE__ or gp_EGW__ONE____ZERO____FOUR____ONE____FOUR______FOUR____SIX______ONE__ or gp_EGW__ZERO____ONE____TWO____TWO____SEVEN______FOUR____SIX______ONE__ or gp_EGV__NINE____FOUR____EIGHT____EIGHT____EIGHT______FOUR____SIX______ONE__ or gp_EGV__NINE____EIGHT____NINE____ZERO____SEVEN______FOUR____SIX______ONE__ or gp_EGW__ONE____ONE____FOUR____EIGHT____SIX______FOUR____SIX______ONE__ or gp_EGV__NINE____EIGHT____ONE____TWO____SIX______FOUR____SIX______ONE__ or gp_EGW__ZERO____FIVE____THREE____FOUR____THREE______FOUR____SIX______ONE__ or gp_EGV__NINE____NINE____NINE____SIX____ONE______FOUR____SIX______ONE__ or gp_EGW__ONE____THREE____FOUR____ZERO____EIGHT______FOUR____SIX______ONE__ or gp_EGV__NINE____SEVEN____SEVEN____SIX____TWO______FOUR____SIX______ONE__ or gp_EGW__ZERO____FOUR____SIX____FIVE____FIVE______FOUR____SIX______ONE__ or gp_EGW__ONE____TWO____EIGHT____EIGHT____SEVEN______FOUR____SIX______ONE__ or gp_EGW__ONE____THREE____SEVEN____SEVEN____THREE______FOUR____SIX______ONE__ or gp_EGW__ZERO____THREE____ZERO____SIX____TWO______FOUR____SIX______ONE__ or gp_EGV__NINE____FIVE____NINE____NINE____SIX______FOUR____SIX______ONE__ or gp_EGW__ZERO____NINE____FOUR____SEVEN____ONE______FOUR____SIX______ONE__ or gp_EGV__NINE____ONE____TWO____SEVEN____FOUR______FOUR____SIX______ONE__ or gp_EGW__ONE____FIVE____ZERO____FIVE____SEVEN______FOUR____SIX______ONE__ or gp_EGW__ZERO____THREE____ZERO____ONE____TWO______FOUR____SIX______ONE__ or gp_EGV__NINE____TWO____FIVE____SIX____SIX______FOUR____SIX______ONE__ or gp_EGW__ZERO____EIGHT____FIVE____TWO____FOUR______FOUR____SIX______ONE__ or gp_EGW__ZERO____THREE____ZERO____SEVEN____SEVEN______FOUR____SIX______ONE__ or gp_EGV__NINE____FOUR____SIX____ONE____THREE______FOUR____SIX______ONE__ or gp_EGV__NINE____THREE____EIGHT____ONE____NINE______FOUR____SIX______ONE__ or gp_EGW__ONE____FOUR____SIX____SIX____FOUR______FOUR____SIX______ONE__ or gp_EGW__ONE____ZERO____NINE____EIGHT____ZERO______FOUR____SIX______ONE__ or gp_EGV__NINE____FOUR____SIX____TWO____SIX______FOUR____SIX______ONE__ or gp_EGW__ONE____FOUR____THREE____TWO____NINE______FOUR____SIX______ONE__ or gp_EGV__NINE____THREE____FIVE____ZERO____FIVE______FOUR____SIX______ONE__ or gp_EGV__NINE____NINE____TWO____THREE____EIGHT______FOUR____SIX______ONE__ or gp_EGW__ZERO____SIX____EIGHT____TWO____THREE______FOUR____SIX______ONE__ or gp_EGW__ONE____ZERO____SEVEN____SIX____FOUR______FOUR____SIX______ONE__ or gp_EGV__NINE____FOUR____THREE____SEVEN____TWO______FOUR____SIX______ONE__ or gp_EGW__ONE____ZERO____THREE____THREE____TWO______FOUR____SIX______ONE__ or gp_EGV__NINE____THREE____SEVEN____NINE____ZERO______FOUR____SIX______ONE__ or gp_EGW__ONE____ONE____SEVEN____NINE____THREE______FOUR____SIX______ONE__ or gp_EGV__NINE____THREE____FIVE____NINE____TWO______FOUR____SIX______ONE__ or gp_EGW__ZERO____FIVE____FOUR____NINE____FOUR______FOUR____SIX______ONE__ or gp_EGV__NINE____ONE____SEVEN____EIGHT____EIGHT______FOUR____SIX______ONE__ or gp_EGV__NINE____SEVEN____NINE____TWO____EIGHT______FOUR____SIX______ONE__ or gp_EGW__ZERO____THREE____FOUR____FOUR____ZERO______FOUR____SIX______ONE__ or gp_EGV__NINE____TWO____SIX____NINE____ONE______FOUR____SIX______ONE__ or gp_EGW__ZERO____FOUR____NINE____EIGHT____ZERO______FOUR____SIX______ONE__ or gp_EGW__ZERO____SEVEN____FOUR____NINE____ZERO______FOUR____SIX______ONE__ or gp_EGW__ZERO____ZERO____TWO____EIGHT____ONE______FOUR____SIX______ONE__ or gp_EGV__NINE____FOUR____FOUR____THREE____SEVEN______FOUR____SIX______ONE__ or gp_EGW__ZERO____SEVEN____EIGHT____NINE____ZERO______FOUR____SIX______ONE__ or gp_EGV__NINE____FIVE____FIVE____TWO____SIX______FOUR____SIX______ONE__ or gp_EGV__NINE____FIVE____EIGHT____THREE____NINE______FOUR____SIX______ONE__ or gp_EGW__ONE____ONE____ZERO____SEVEN____FOUR______FOUR____SIX______ONE__ or gp_EGV__NINE____TWO____ONE____FOUR____SEVEN______FOUR____SIX______ONE__ or gp_EGW__ONE____ONE____EIGHT____SEVEN____ZERO______FOUR____SIX______ONE__ or gp_EGW__ZERO____FIVE____SIX____SIX____ONE______FOUR____SIX______ONE__ or gp_EGW__ONE____ONE____TWO____THREE____NINE______FOUR____SIX______ONE__ or gp_EGW__ZERO____FOUR____EIGHT____FOUR____SIX______FOUR____SIX______ONE__ or gp_EGW__ONE____ZERO____ZERO____ONE____NINE______FOUR____SIX______ONE__ or gp_EGW__ONE____ZERO____ONE____ZERO____ZERO______FOUR____SIX______ONE__ or gp_EGV__NINE____FIVE____THREE____FIVE____FOUR______FOUR____SIX______ONE__ or gp_EGW__ONE____ZERO____NINE____TWO____THREE______FOUR____SIX______ONE__ or gp_EGV__NINE____FIVE____SIX____TWO____FIVE______FOUR____SIX______ONE__ or gp_EGW__ONE____ZERO____EIGHT____FIVE____EIGHT______FOUR____SIX______ONE__ or gp_EGV__NINE____EIGHT____NINE____EIGHT____SEVEN______FOUR____SIX______ONE__ or gp_EGV__NINE____THREE____EIGHT____TWO____FIVE______FOUR____SIX______ONE__ or gp_EGW__ONE____FOUR____NINE____EIGHT____FOUR______FOUR____SIX______ONE__ or gp_EGW__ONE____FOUR____NINE____FIVE____NINE______FOUR____SIX______ONE__ or gp_EGW__ZERO____THREE____NINE____FOUR____EIGHT______FOUR____SIX______ONE__ or gp_EGV__NINE____SIX____EIGHT____ONE____FIVE______FOUR____SIX______ONE__ or gp_EGW__ZERO____ZERO____TWO____ONE____ONE______FOUR____SIX______ONE__ or gp_EGW__ONE____THREE____ONE____EIGHT____FIVE______FOUR____SIX______ONE__ or gp_EGV__NINE____ONE____THREE____EIGHT____FOUR______FOUR____SIX______ONE__ or gp_EGV__NINE____EIGHT____EIGHT____SIX____TWO______FOUR____SIX______ONE__ or gp_EGW__ONE____FOUR____FIVE____FOUR____NINE______FOUR____SIX______ONE__ or gp_EGW__ONE____TWO____SEVEN____EIGHT____ZERO______FOUR____SIX______ONE__ or gp_EGW__ZERO____FOUR____TWO____SEVEN____ZERO______FOUR____SIX______ONE__ or gp_EGW__ZERO____EIGHT____TWO____FOUR____NINE______FOUR____SIX______ONE__ or gp_EGW__ZERO____FOUR____EIGHT____FIVE____ZERO______FOUR____SIX______ONE__ or gp_EGV__NINE____FOUR____EIGHT____FIVE____SIX______FOUR____SIX______ONE__ or gp_EGW__ZERO____EIGHT____NINE____ONE____TWO______FOUR____SIX______ONE__ or gp_EGV__NINE____THREE____EIGHT____EIGHT____TWO______FOUR____SIX______ONE__ or gp_EGW__ZERO____NINE____SEVEN____SEVEN____SEVEN______FOUR____SIX______ONE__ or gp_EGW__ONE____ONE____ONE____NINE____NINE______FOUR____SIX______ONE__ or gp_EGW__ZERO____NINE____FIVE____ONE____FOUR______FOUR____SIX______ONE__ or gp_EGW__ONE____THREE____THREE____ZERO____SIX______FOUR____SIX______ONE__ or gp_EGW__ZERO____SEVEN____FOUR____FIVE____FOUR______FOUR____SIX______ONE__ or gp_EGW__ZERO____ZERO____ZERO____FOUR____EIGHT______FOUR____SIX______ONE__ or gp_EGW__ZERO____ZERO____SEVEN____FOUR____ONE______FOUR____SIX______ONE__ or gp_EGW__ZERO____THREE____ZERO____SIX____THREE______FOUR____SIX______ONE__ or gp_EGW__ZERO____THREE____ZERO____NINE____TWO______FOUR____SIX______ONE__ or gp_EGW__ONE____ZERO____EIGHT____SIX____SEVEN______FOUR____SIX______ONE__ or gp_EGV__NINE____TWO____ONE____ZERO____FOUR______FOUR____SIX______ONE__ or gp_EGW__ONE____ZERO____TWO____TWO____SIX______FOUR____SIX______ONE__ or gp_EGW__ZERO____SIX____ONE____NINE____ZERO______FOUR____SIX______ONE__ or gp_EGV__NINE____SIX____SEVEN____TWO____NINE______FOUR____SIX______ONE__ or gp_EGW__ONE____FOUR____NINE____FIVE____FOUR______FOUR____SIX______ONE__ or gp_EGW__ZERO____TWO____FOUR____NINE____EIGHT______FOUR____SIX______ONE__ or gp_EGW__ONE____THREE____FIVE____ONE____THREE______FOUR____SIX______ONE__ or gp_EGW__ZERO____TWO____ONE____TWO____THREE______FOUR____SIX______ONE__ or gp_EGV__NINE____NINE____ZERO____EIGHT____TWO______FOUR____SIX______ONE__ or gp_EGV__NINE____SEVEN____THREE____NINE____FOUR______FOUR____SIX______ONE__ or gp_EGW__ZERO____NINE____ZERO____NINE____ZERO______FOUR____SIX______ONE__ or gp_EGV__NINE____EIGHT____NINE____THREE____SEVEN______FOUR____SIX______ONE__ or gp_EGW__ZERO____TWO____ONE____NINE____NINE______FOUR____SIX______ONE__ or gp_EGW__ZERO____EIGHT____ZERO____FOUR____FOUR______FOUR____SIX______ONE__ or gp_EGV__NINE____EIGHT____ONE____SEVEN____SEVEN______FOUR____SIX______ONE__ or gp_EGW__ZERO____ONE____FIVE____ZERO____ZERO______FOUR____SIX______ONE__ or gp_EGV__NINE____FIVE____SEVEN____FIVE____ONE______FOUR____SIX______ONE__ or gp_EGW__ONE____TWO____NINE____ONE____FOUR______FOUR____SIX______ONE__ or gp_EGW__ZERO____FIVE____FIVE____THREE____ZERO______FOUR____SIX______ONE__ or gp_EGW__ZERO____EIGHT____NINE____ONE____THREE______FOUR____SIX______ONE__ or gp_EGV__NINE____FIVE____NINE____ONE____EIGHT______FOUR____SIX______ONE__ or gp_EGW__ONE____ZERO____FOUR____FOUR____TWO______FOUR____SIX______ONE__ or gp_EGW__ONE____FOUR____ONE____SEVEN____ZERO______FOUR____SIX______ONE__ or gp_EGW__ZERO____SEVEN____TWO____ZERO____NINE______FOUR____SIX______ONE__ or gp_EGV__NINE____ONE____TWO____SEVEN____NINE______FOUR____SIX______ONE__ or gp_EGW__ZERO____EIGHT____TWO____SEVEN____FOUR______FOUR____SIX______ONE__ or gp_EGV__NINE____ONE____FOUR____EIGHT____THREE______FOUR____SIX______ONE__ or gp_EGW__ONE____FOUR____SIX____ONE____ZERO______FOUR____SIX______ONE__ or gp_EGV__NINE____THREE____ONE____FIVE____FOUR______FOUR____SIX______ONE__ or gp_EGV__NINE____NINE____FOUR____EIGHT____ONE______FOUR____SIX______ONE__ or gp_EGV__NINE____THREE____EIGHT____EIGHT____ZERO______FOUR____SIX______ONE__ or gp_EGV__NINE____TWO____THREE____SEVEN____NINE______FOUR____SIX______ONE__ or gp_EGW__ZERO____SIX____SIX____ONE____SIX______FOUR____SIX______ONE__ or gp_EGW__ONE____THREE____THREE____NINE____EIGHT______FOUR____SIX______ONE__ or gp_EGW__ZERO____FOUR____SIX____TWO____EIGHT______FOUR____SIX______ONE__ or gp_EGW__ONE____TWO____THREE____NINE____FIVE______FOUR____SIX______ONE__ or gp_EGW__ZERO____TWO____SEVEN____SIX____SIX______FOUR____SIX______ONE__ or gp_EGW__ZERO____EIGHT____ONE____ZERO____NINE______FOUR____SIX______ONE__ or gp_EGW__ZERO____SEVEN____ZERO____ZERO____THREE______FOUR____SIX______ONE__ or gp_EGV__NINE____FIVE____SEVEN____TWO____NINE______FOUR____SIX______ONE__ or gp_EGW__ONE____ZERO____ZERO____ONE____FIVE______FOUR____SIX______ONE__ or gp_EGW__ZERO____SIX____ZERO____SIX____SIX______FOUR____SIX______ONE__ or gp_EGW__ZERO____THREE____FIVE____NINE____SEVEN______FOUR____SIX______ONE__ or gp_EGW__ZERO____TWO____ZERO____SEVEN____EIGHT______FOUR____SIX______ONE__ or gp_EGV__NINE____FIVE____SIX____EIGHT____FIVE______FOUR____SIX______ONE__ or gp_EGV__NINE____THREE____EIGHT____THREE____FIVE______FOUR____SIX______ONE__ or gp_EGV__NINE____THREE____FIVE____ZERO____SEVEN______FOUR____SIX______ONE__ or gp_EGV__NINE____SIX____EIGHT____SEVEN____FIVE______FOUR____SIX______ONE__ or gp_EGV__NINE____SIX____EIGHT____SEVEN____FOUR______FOUR____SIX______ONE__ or gp_EGW__ZERO____SIX____TWO____SEVEN____SEVEN______FOUR____SIX______ONE__ or gp_EGW__ZERO____ZERO____NINE____THREE____FOUR______FOUR____SIX______ONE__ or gp_EGV__NINE____NINE____EIGHT____FOUR____FIVE______FOUR____SIX______ONE__ or gp_EGW__ZERO____SIX____EIGHT____THREE____ONE______FOUR____SIX______ONE__ or gp_EGW__ZERO____THREE____ONE____THREE____FIVE______FOUR____SIX______ONE__ or gp_EGW__ZERO____THREE____ONE____ZERO____NINE______FOUR____SIX______ONE__ or gp_EGV__NINE____TWO____THREE____EIGHT____FOUR______FOUR____SIX______ONE__ or gp_EGW__ONE____FOUR____ZERO____ONE____ZERO______FOUR____SIX______ONE__ or gp_EGW__ONE____ZERO____TWO____SIX____NINE______FOUR____SIX______ONE__ or gp_EGW__ZERO____EIGHT____ZERO____THREE____SEVEN______FOUR____SIX______ONE__ or gp_EGW__ZERO____TWO____TWO____EIGHT____SIX______FOUR____SIX______ONE__ or gp_EGW__ZERO____NINE____TWO____TWO____EIGHT______FOUR____SIX______ONE__ or gp_EGV__NINE____THREE____SEVEN____EIGHT____FIVE______FOUR____SIX______ONE__ or gp_EGW__ZERO____THREE____FIVE____ONE____FIVE______FOUR____SIX______ONE__ or gp_EGW__ONE____TWO____FIVE____TWO____TWO______FOUR____SIX______ONE__ or gp_EGV__NINE____SEVEN____FIVE____TWO____THREE______FOUR____SIX______ONE__ or gp_EGW__ONE____THREE____EIGHT____SIX____FIVE______FOUR____SIX______ONE__ or gp_EGW__ONE____TWO____EIGHT____FOUR____FIVE______FOUR____SIX______ONE__ or gp_EGV__NINE____ONE____NINE____ONE____FOUR______FOUR____SIX______ONE__ or gp_EGV__NINE____THREE____TWO____ZERO____SIX______FOUR____SIX______ONE__ or gp_EGW__ZERO____TWO____NINE____SIX____THREE______FOUR____SIX______ONE__ or gp_EGW__ZERO____SEVEN____EIGHT____FIVE____EIGHT______FOUR____SIX______ONE__ or gp_EGW__ZERO____ONE____SEVEN____FIVE____NINE______FOUR____SIX______ONE__ or gp_EGV__NINE____SEVEN____TWO____FOUR____NINE______FOUR____SIX______ONE__ or gp_EGV__NINE____TWO____ONE____FIVE____SIX______FOUR____SIX______ONE__ or gp_EGV__NINE____NINE____SEVEN____FIVE____THREE______FOUR____SIX______ONE__ or gp_EGV__NINE____ONE____EIGHT____SIX____ZERO______FOUR____SIX______ONE__ or gp_EGW__ZERO____EIGHT____SIX____THREE____ONE______FOUR____SIX______ONE__ or gp_EGW__ZERO____THREE____ZERO____ZERO____NINE______FOUR____SIX______ONE__ or gp_EGW__ZERO____THREE____ZERO____ZERO____THREE______FOUR____SIX______ONE__ or gp_EGW__ONE____FIVE____TWO____FIVE____FOUR______FOUR____SIX______ONE__ or gp_EGW__ZERO____TWO____FOUR____THREE____ONE______FOUR____SIX______ONE__ or gp_EGV__NINE____FOUR____EIGHT____EIGHT____SEVEN______FOUR____SIX______ONE__ or gp_EGW__ONE____ZERO____FOUR____SEVEN____TWO______FOUR____SIX______ONE__ or gp_EGV__NINE____ONE____TWO____TWO____ZERO______FOUR____SIX______ONE__ or gp_EGW__ZERO____TWO____FIVE____ONE____FIVE______FOUR____SIX______ONE__ or gp_EGW__ZERO____ONE____ONE____EIGHT____FIVE______FOUR____SIX______ONE__ or gp_EGV__NINE____SIX____TWO____TWO____THREE______FOUR____SIX______ONE__ or gp_EGW__ZERO____EIGHT____THREE____TWO____SIX______FOUR____SIX______ONE__ or gp_EGW__ZERO____SIX____ZERO____FOUR____SEVEN______FOUR____SIX______ONE__ or gp_EGW__ZERO____EIGHT____SEVEN____FIVE____ONE______FOUR____SIX______ONE__ or gp_EGW__ZERO____NINE____SEVEN____FOUR____NINE______FOUR____SIX______ONE__ or gp_EGV__NINE____SIX____ONE____SEVEN____FOUR______FOUR____SIX______ONE__ or gp_EGW__ONE____ZERO____SEVEN____ONE____ZERO______FOUR____SIX______ONE__ or gp_EGW__ZERO____TWO____ONE____SEVEN____TWO______FOUR____SIX______ONE__ or gp_EGW__ONE____FOUR____SIX____EIGHT____FIVE______FOUR____SIX______ONE__ or gp_EGV__NINE____THREE____SEVEN____EIGHT____NINE______FOUR____SIX______ONE__ or gp_EGW__ZERO____FOUR____TWO____SIX____TWO______FOUR____SIX______ONE__ or gp_EGW__ONE____TWO____NINE____NINE____TWO______FOUR____SIX______ONE__ or gp_EGV__NINE____TWO____ZERO____FOUR____SEVEN______FOUR____SIX______ONE__ or gp_EGW__ONE____ZERO____TWO____THREE____SIX______FOUR____SIX______ONE__ or gp_EGW__ZERO____TWO____TWO____FIVE____NINE______FOUR____SIX______ONE__ or gp_EGW__ZERO____FOUR____SEVEN____ONE____ONE______FOUR____SIX______ONE__ or gp_EGV__NINE____FOUR____ONE____NINE____EIGHT______FOUR____SIX______ONE__ or gp_EGV__NINE____NINE____THREE____ONE____SIX______FOUR____SIX______ONE__ or gp_EGW__ZERO____FIVE____EIGHT____SEVEN____ZERO______FOUR____SIX______ONE__ or gp_EGW__ZERO____ONE____TWO____ZERO____FOUR______FOUR____SIX______ONE__ or gp_EGV__NINE____FIVE____SIX____FIVE____SEVEN______FOUR____SIX______ONE__ or gp_EGV__NINE____SIX____ONE____SEVEN____EIGHT______FOUR____SIX______ONE__ or gp_EGV__NINE____FIVE____ONE____SEVEN____SIX______FOUR____SIX______ONE__ or gp_EGW__ZERO____ZERO____SEVEN____EIGHT____THREE______FOUR____SIX______ONE__ or gp_EGW__ONE____TWO____TWO____ZERO____THREE______FOUR____SIX______ONE__ or gp_EGW__ZERO____SEVEN____FOUR____SIX____EIGHT______FOUR____SIX______ONE__ or gp_EGV__NINE____ONE____THREE____THREE____FIVE______FOUR____SIX______ONE__ or gp_EGV__NINE____FOUR____FOUR____FIVE____SIX______FOUR____SIX______ONE__ or gp_EGW__ZERO____EIGHT____FIVE____TWO____THREE______FOUR____SIX______ONE__ or gp_EGV__NINE____TWO____THREE____EIGHT____SIX______FOUR____SIX______ONE__ or gp_EGV__NINE____FOUR____EIGHT____EIGHT____ZERO______FOUR____SIX______ONE__ or gp_EGW__ZERO____FIVE____ONE____EIGHT____THREE______FOUR____SIX______ONE__ or gp_EGV__NINE____ONE____TWO____EIGHT____ZERO______FOUR____SIX______ONE__ or gp_EGV__NINE____EIGHT____SEVEN____ONE____SIX______FOUR____SIX______ONE__ or gp_EGW__ZERO____EIGHT____ONE____FIVE____NINE______FOUR____SIX______ONE__ or gp_EGW__ZERO____TWO____FOUR____THREE____FOUR______FOUR____SIX______ONE__ or gp_EGW__ONE____THREE____ZERO____FOUR____SIX______FOUR____SIX______ONE__ or gp_EGW__ZERO____SEVEN____TWO____ZERO____EIGHT______FOUR____SIX______ONE__ or gp_EGW__ONE____ZERO____ZERO____SEVEN____FOUR______FOUR____SIX______ONE__ or gp_EGV__NINE____NINE____EIGHT____FOUR____FOUR______FOUR____SIX______ONE__ or gp_EGW__ONE____FOUR____ONE____EIGHT____THREE______FOUR____SIX______ONE__ or gp_EGV__NINE____THREE____SIX____TWO____ZERO______FOUR____SIX______ONE__ or gp_EGW__ZERO____ZERO____SEVEN____FIVE____SIX______FOUR____SIX______ONE__ or gp_EGW__ZERO____THREE____THREE____FOUR____ZERO______FOUR____SIX______ONE__ or gp_EGW__ZERO____ZERO____SIX____EIGHT____EIGHT______FOUR____SIX______ONE__ or gp_EGW__ZERO____FIVE____FOUR____ZERO____SEVEN______FOUR____SIX______ONE__ or gp_EGW__ONE____FOUR____THREE____THREE____ZERO______FOUR____SIX______ONE__ or gp_EGW__ONE____ZERO____ZERO____TWO____TWO______FOUR____SIX______ONE__ or
(continued) gp_EGW__ZERO____THREE____ZERO____THREE____ONE______FOUR____SIX______ONE__ or gp_EGW__ONE____TWO____TWO____EIGHT____TWO______FOUR____SIX______ONE__ or gp_EGW__ZERO____TWO____TWO____SIX____ZERO______FOUR____SIX______ONE__ or gp_EGV__NINE____TWO____THREE____FOUR____FOUR______FOUR____SIX______ONE__ or gp_EGW__ONE____TWO____NINE____ONE____FIVE______FOUR____SIX______ONE__ or gp_EGV__NINE____TWO____ZERO____NINE____NINE______FOUR____SIX______ONE__ | -
RXN-11553: heparanase | heparan sulfate containing a glucuronate--N,3-O-disulfo-D-glucosamine disaccharide + H2O → short heparan sulfate fragments | cytosol | - | gp_EGV__NINE____EIGHT____NINE____ONE____TWO______FOUR____SIX______ONE__ or gp_EGV__NINE____NINE____THREE____ZERO____THREE______FOUR____SIX______ONE__ or gp_EGV__NINE____NINE____THREE____ZERO____TWO______FOUR____SIX______ONE__ | -
RXN-11554 | heparan sulfate containing a glucuronate--N,6-O-disulfo-D-glucosamine disaccharide + H2O ⇌ short heparan sulfate fragments | cytosol | - | gp_EGV__NINE____EIGHT____NINE____ONE____TWO______FOUR____SIX______ONE__ or gp_EGV__NINE____NINE____THREE____ZERO____THREE______FOUR____SIX______ONE__ or gp_EGV__NINE____NINE____THREE____ZERO____TWO______FOUR____SIX______ONE__ | -
MNXR103521~: spermine:oxygen oxidoreductase (spermidine-forming) | N1-acetylspermine + dioxygen + H2O → spermidine + 3-acetamidopropanal + hydrogen peroxide | cytosol | - | gp_EGW__ONE____ZERO____ZERO____SEVEN____FIVE______FOUR____SIX______ONE__ or gp_EGV__NINE____TWO____FOUR____ONE____ZERO______FOUR____SIX______ONE__ | -
MNXR149192: deoxyhypusine synthase | spermidine + an [eIF5A-precursor]-lysine → an [eIF5A-precursor]-deoxyhypusine + propane-1,3-diamine + H+ | cytosol | - | gp_EGW__ZERO____ZERO____FIVE____NINE____THREE______FOUR____SIX______ONE__ | -
MNXR112523: N1-acetylspermidine:oxygen oxidoreductase (3-acetamidopropanal-forming) | spermidine + dioxygen + H2O → putrescine + 3-aminopropanal + hydrogen peroxide | cytosol | - | gp_EGW__ONE____ZERO____ZERO____SEVEN____FIVE______FOUR____SIX______ONE__ or gp_EGV__NINE____TWO____FOUR____ONE____ZERO______FOUR____SIX______ONE__ | -
MNXR117951: 7-ketocholesterol synthase | 7-dehydrocholesterol + a reduced [NADPH-hemoprotein reductase] + dioxygen → 7-ketocholesterol + an oxidized [NADPH-hemoprotein reductase] + H2O | cytosol | - | gp_EGV__NINE____FIVE____EIGHT____ONE____TWO______FOUR____SIX______ONE__ or gp_EGW__ONE____TWO____FIVE____FOUR____EIGHT______FOUR____SIX______ONE__ | -
MNXR112941: 3,5-diiodo-L-tyrosine deiodinase | 3,5-diiodo-L-tyrosine + NADPH + H+ → 3-iodo-L-tyrosine + iodide + NADP+ | cytosol | - | - | -
MNXR112940: 3-iodo-L-tyrosine deiodinase | 3-iodo-L-tyrosine + NADPH → L-tyrosine + NADP+ + iodide | cytosol | - | - | -
MNXR116221: N-acetyl-β-D-glucosamine 2-epimerase | N-acetyl-β-D-mannosamine ⇌ N-acetyl-β-D-glucosamine | cytosol | - | gp_EGV__NINE____FOUR____FIVE____FOUR____ONE______FOUR____SIX______ONE__ or gp_EGV__NINE____TWO____ZERO____EIGHT____EIGHT______FOUR____SIX______ONE__ or gp_EGV__NINE____TWO____ZERO____EIGHT____SEVEN______FOUR____SIX______ONE__ | -
MNXR117237: RXN-11935 | (24Z)-24-ethylidenelophenol + 2 a ferrocytochrome b5 + dioxygen + 2 H+ → (24Z)-4α-hydroxymethyl-stigmasta-7,24(241)-dien-3β-ol + 2 a ferricytochrome b5 + H2O | cytosol | - | - | -
MNXR117238: RXN-11936 | (24Z)-4α-hydroxymethyl-stigmasta-7,24(241)-dien-3β-ol + 2 a ferrocytochrome b5 + dioxygen + 2 H+ → (24Z)-4α-formyl-stigmasta-7,24(241)-dien-3β-ol + 2 a ferricytochrome b5 + 2 H2O | cytosol | - | - | -
MNXR117239: RXN-11937 | (24Z)-4α-formyl-stigmasta-7,24(241)-dien-3β-ol + 2 a ferrocytochrome b5 + dioxygen + H+ → (24Z)-4α-carboxy-stigmasta-7,24(241)-dien-3β-ol + 2 a ferricytochrome b5 + H2O | cytosol | - | - | -
MNXR119207: RXN-15195 | octopamine ⇌ 4-[(Z)-2-aminoethenyl]phenol + H2O + H+ | cytosol | - | - | -
MNXR119208: RXN-15196 | H+ + 4-[(Z)-2-aminoethenyl]phenol → 4-(2-iminoethyl)phenol | cytosol | - | - | -
MNXR119209: RXN-15197 | 4-(2-iminoethyl)phenol + H2O → (4-hydroxyphenyl)acetaldehyde + ammonium | cytosol | - | - | -
MNXR186283: RXN-19559 | S-benzyl-L-cysteine → 2-aminoprop-2-enoate + benzyl thiol | cytosol | - | - | -
MNXR116729: RXN-11137 | H2O + a von willebrand factor → a degraded product of von willebrand factor | cytosol | - | gp_EGW__ZERO____SIX____EIGHT____NINE____TWO______FOUR____SIX______ONE__ | -
MNXR120967: RXN-17513 | an [F-actin]-L-methionine47 + NADPH + dioxygen + H+ ⇌ an [F-actin]-L-methionine47-(R)-S-oxide + NADP+ + H2O | cytosol | - | gp_EGV__NINE____EIGHT____EIGHT____FIVE____ZERO______FOUR____SIX______ONE__ or gp_EGV__NINE____EIGHT____EIGHT____FIVE____ONE______FOUR____SIX______ONE__ or gp_EGW__ZERO____FOUR____NINE____TWO____TWO______FOUR____SIX______ONE__ or gp_EGW__ZERO____ONE____EIGHT____NINE____SEVEN______FOUR____SIX______ONE__ | -
MNXR103559: chenodeoxychololyl-CoA  hydrolase | chenodeoxycholoyl-CoA + H2O → chenodeoxycholate + CoA + H+ | cytosol | - | gp_EGV__NINE____SEVEN____SIX____NINE____ONE______FOUR____SIX______ONE__ or gp_EGV__NINE____EIGHT____THREE____ONE____THREE______FOUR____SIX______ONE__ | -
MNXR193469: chenodeoxycholate 12α-hydroxylase | chenodeoxycholate + a reduced [NADPH-hemoprotein reductase] + dioxygen → cholate + an oxidized [NADPH-hemoprotein reductase] + H2O | cytosol | - | gp_EGW__ZERO____FOUR____ZERO____NINE____FOUR______FOUR____SIX______ONE__ | -
MNXR164599: RXN-20121 | 4β-hydroxymethyl-4α-methyl-5α-cholesta-8-en-3β-ol + NADH + dioxygen + H+ → 4β-formyl-4α-methyl-5α-cholesta-8-en-3β-ol + NAD+ + 2 H2O | cytosol | - | - | -
MNXR163903: RXN-18341 | protoheme + dioxygen + a reduced [NADPH-hemoprotein reductase] → α-hydroxyheme + H2O + an oxidized [NADPH-hemoprotein reductase] | cytosol | - | - | -
MNXR163904: RXN-18342 | α-hydroxyheme + dioxygen + H+ → verdoheme + carbon monoxide + H2O | cytosol | - | - | -
MNXR163905: RXN-18343 | verdoheme + dioxygen + a reduced [NADPH-hemoprotein reductase] + H+ → iron(III)-biliverdine-IX α + H2O + an oxidized [NADPH-hemoprotein reductase] | cytosol | - | - | -
MNXR163906: RXN-18344 | iron(III)-biliverdine-IX α + a reduced [NADPH-hemoprotein reductase] → (Z,Z)-biliverdin-IX α + Fe2+ + an oxidized [NADPH-hemoprotein reductase] | cytosol | - | - | -